AGORA2 Vibrio parahaemolyticus SNUVpS 1: Galactose metabolism
Organism: Vibrio parahaemolyticus SNUVpS 1
10 reactions and 17 genes.

1. 2-dehydro-3-deoxy-6-phosphogalactonate aldolase, EC 4.1.2.21
   2-Dehydro-3-deoxy-D-galactonate 6-phosphate <-> Glyceraldehyde 3-phosphate + Pyruvate  (cytosol)
   Genes: C748_RS0120040 or WP_005497037.1

2. galactose-6-phosphate isomerase, EC 5.3.1.26
   6-Phospho-D-galactose <-> D-Tagatose 6-phosphate  (cytosol)
   Genes: C748_RS0101065 or WP_024700877.1

3. 3-Ketolactose galactohydrolase
   3-Ketolactose + Water <-> 3-Keto-beta-D-galactose + beta D-glucose  (cytosol)
   Genes: WP_017449512.1

4. b-galactosidase, EC 3.2.1.23
   Water + Lactose -> D-Galactose + D-glucose  (cytosol)
   Genes: WP_017449512.1 or WP_017449512.1

5. Galactokinase, EC 2.7.1.6
   ATP + D-Galactose -> ADP + D-galactopyranose 1-phosphate + proton  (cytosol)
   Genes: C748_RS0106080 or WP_017447732.1

6. Galactose-1-Phosphate Uridylyltransferase, EC 2.7.7.10, 2.7.7.64
   D-galactopyranose 1-phosphate + proton + UTP <-> Diphosphate + UDP-D-galactose(2-)  (cytosol)
   Genes: C748_RS0106075 or WP_017447731.1

7. UDPglucose 4-Epimerase, EC 5.1.3.2
   UDPglucose <-> UDP-D-galactose(2-)  (cytosol)
   Genes: WP_025983318.1 or C748_RS0106070 or WP_017447556.1 or C748_RS0104410

8. UDPglucose-Hexose-1-Phosphate Uridylyltransferase, EC 2.7.7.12
   D-galactopyranose 1-phosphate + UDPglucose <-> D-Glucose 1-phosphate + UDP-D-galactose(2-)  (cytosol)

9. UTP-Glucose-1-Phosphate Uridylyltransferase, EC 2.7.7.9
   D-Glucose 1-phosphate + proton + UTP <-> Diphosphate + UDPglucose  (cytosol)
   Genes: C748_RS0122295 or WP_005466627.1

10. 1,4-Lactone hydroxyacylhydrolase
   1,4-Lactone + Water <-> 4-Hydroxyacid + proton  (cytosol)
   Genes: WP_005496173.1 or WP_005485059.1

Genes: C748_RS0120040, WP_005497037.1, C748_RS0101065, WP_024700877.1, C748_RS0106080, WP_017447732.1, C748_RS0106075, WP_017447731.1, C748_RS0122295, WP_005466627.1, WP_017449512.1, WP_005496173.1, WP_005485059.1, WP_025983318.1, C748_RS0106070, WP_017447556.1, C748_RS0104410